blankName (saracardoso/Metabolic_Models): Vitamin A metabolism
Organism: Homo sapiens
6 reactions and 7 genes.

reaction | equation | compartment | EC | gene rule | PMID
Lecithin Retinol Acyltransferase | PC-LD pool + retinol → 2-lysolecithin pool + retinyl-ester | cytosol | - | LRAT | 14596594, 1503811, 15474300 Closed in the default model.
Lecithin Retinol Acyltransferase (11-Cis) | 11-cis-retinol + PC-LD pool → 2-lysolecithin pool + retinyl-ester | cytosol | 1.14.14.1 | - | 1503811
Lecithin Retinol Acyltransferase (9-Cis) | 9-cis-retinol + PC-LD pool → 2-lysolecithin pool + Fatty Acid 9-Cis-Retinol | cytosol | 5.4.99.7 | - | 1503811 Closed in the default model.
Retinol Dehydrogenase (9-Cis, NADPH) | 9-cis-retinol + NADP+ → 9-cis-retinal + H+ + NADPH | cytosol | 1.1.1.105 | RDH11 or RDH8 or RDH12 or RDH13 or SDR16C5 or RDH14 | 12226107, 12372410, 12435598, 1503811, 15258582, 15322982 Closed in the default model.
RE1906C | 9-cis-retinal + H+ + NADPH + O2 → 4-OH-retinal + H2O + NADP+ | cytosol | 2.5.1.18 | - | 9647871 Closed in the default model.
RE1905C | 11-cis-retinal + H+ + NADPH + O2 → 4-OH-9-cis-retinal + H2O + NADP+ | cytosol | 2.5.1.18 | - | 9647871